blankName (saracardoso/Metabolic_Models): Transport reactions (part 14 of 21)
Organism: Homo sapiens
4034 reactions and 586 genes.

2635. Fatty Acid Retinol Efflux
   retinyl-ester [cytosol] => retinyl-ester [extracellular]
   Evidence: PMID 1503811

2636. Fatty Acid Retinol Efflux (9-Cis)
   Fatty Acid 9-Cis-Retinol [cytosol] => Fatty Acid 9-Cis-Retinol [extracellular]
   Evidence: PMID 1503811 Closed in the default model.

2637. Ser/Thr Transport (from Golgi to Lysosome)
   Protein-Linked Serine Or Threonine Residue (O-Glycosylation Site) [Golgi apparatus] <=> Protein-Linked Serine Or Threonine Residue (O-Glycosylation Site) [lysosome]
   Evidence: PMID 10811962, 11161786

2638. Bile Acid Intracellular Transport
   taurochenodeoxycholate [peroxisome] => taurochenodeoxycholate [cytosol] Closed in the default model.

2639. Thiamine Diphosphate Transport in via Anion Antiport, Mitochondria
   2 H2O [mitochondria] + thiamin-PP [cytosol] => 2 H2O [cytosol] + thiamin-PP [mitochondria]
   Evidence: PMID 12014993

2640. Thiamine Triphosphate Transport in via Anion Antiport
   3 H2O [extracellular] + thiamin-PPP [cytosol] => 3 H2O [cytosol] + thiamin-PPP [extracellular]
   Genes: SLC19A1
   Evidence: PMID 10542220, 14770311

2641. Fatty Acid Intracellular Transport
   (5Z,8Z,11Z,14Z,17Z)-eicosapentaenoyl-CoA [cytosol] <=> (5Z,8Z,11Z,14Z,17Z)-eicosapentaenoyl-CoA [peroxisome]

2642. 27 Hydroxy Cholesterol Transport
   26-hydroxycholesterol [endoplasmic reticulum] => 26-hydroxycholesterol [mitochondria] Closed in the default model.

2643. Transport of 26-Hydroxycholesterol, Intracellular
   26-hydroxycholesterol [mitochondria] <=> 26-hydroxycholesterol [cytosol]

2644. Transport of 26-Hydroxycholesterol, Extracellular Space, within Lipoproteins
   26-hydroxycholesterol [cytosol] => 26-hydroxycholesterol [extracellular]
   Evidence: PMID 10998465

2645. 24 Trihydroxy Cholesterol Transport, EC 6.2.1.7
   cholest-5-ene-3beta,7alpha,24(S)-triol [endoplasmic reticulum] => cholest-5-ene-3beta,7alpha,24(S)-triol [cytosol] Closed in the default model.

2646. 24 Trihydroxy Cholesterol Transport, EC 6.2.1.7
   cholest-5-ene-3beta,7alpha,24(S)-triol [cytosol] <=> cholest-5-ene-3beta,7alpha,24(S)-triol [extracellular]

2647. 25 Trihydroxy Cholesterol Transport, EC 6.2.1.7
   cholest-5-ene-3beta,7alpha,25-triol [endoplasmic reticulum] <=> cholest-5-ene-3beta,7alpha,25-triol [cytosol]

2648. 25 Trihydroxy Cholesterol Transport, EC 6.2.1.7
   cholest-5-ene-3beta,7alpha,25-triol [cytosol] <=> cholest-5-ene-3beta,7alpha,25-triol [extracellular]

2649. 27 Trihydroxy Cholesterol Transport
   cholest-5-ene-3beta,7alpha,27-triol [endoplasmic reticulum] <=> cholest-5-ene-3beta,7alpha,27-triol [cytosol]

2650. 27 Trihydroxy Cholesterol Transport
   cholest-5-ene-3beta,7alpha,27-triol [cytosol] <=> cholest-5-ene-3beta,7alpha,27-triol [extracellular]

2651. Transport Reaction
   arachidonate [lysosome] => arachidonate [endoplasmic reticulum]
   Evidence: PMID 11023036, 12739169, 12856180, 12883891, 1554704, 18021224, 4553030, 793184, 8725559, 8781017

2652. Transport Reaction
   palmitate [lysosome] => palmitate [endoplasmic reticulum]
   Evidence: PMID 11023036, 12739169, 12856180, 12883891, 1554704, 18021224, 4553030, 793184, 8725559, 8781017 Closed in the default model.

2653. Solute Carrier Family 27 (Fatty Acid Transporter), Member 5 Tcdb:4.C.1.1.5 Tcdb:4.C.1.1.8
   stearidonic acid [lysosome] => stearidonic acid [endoplasmic reticulum]
   Genes: SLC27A5
   Evidence: PMID 11023036, 12739169, 12856180, 12883891, 1554704, 18021224, 4553030, 793184, 8725559, 8781017

2654. Vesicular Transport
   linoleate [lysosome] => linoleate [endoplasmic reticulum]
   Evidence: PMID 11023036, 12739169, 12856180, 12883891, 1554704, 18021224, 4553030, 793184, 8725559, 8781017

2655. Postulated Transport Reaction
   choloyl-CoA [endoplasmic reticulum] <=> choloyl-CoA [cytosol]
   Evidence: PMID 10884298, 6469982

2656. MAR01656
   choloyl-CoA [cytosol] <=> choloyl-CoA [peroxisome]
   Evidence: PMID 10884298, 6469982

2657. MAR07758
   choloyl-CoA [cytosol] + H+ [inner mitochondria] => choloyl-CoA [mitochondria] + H+ [mitochondria]
   Genes: DBI

2658. Postulated Transport Reaction
   25(R)DHCA-CoA [endoplasmic reticulum] + ATP [endoplasmic reticulum] + H2O [endoplasmic reticulum] => 25(R)DHCA-CoA [peroxisome] + ADP [endoplasmic reticulum] + H+ [endoplasmic reticulum] + Pi [endoplasmic reticulum]
   Evidence: PMID 12543708, 17034878

2659. Vesicular Transport
   ATP [peroxisome] + H2O [peroxisome] + taurocholate [peroxisome] => ADP [peroxisome] + H+ [peroxisome] + Pi [peroxisome] + taurocholate [extracellular]
   Evidence: PMID 12663868, 14716480, 15209530, 15297262, 1599411, 17416343, 9068608 Closed in the default model.

2660. Vesicular Transport
   ATP [peroxisome] + H2O [peroxisome] + taurochenodeoxycholate [peroxisome] => ADP [peroxisome] + H+ [peroxisome] + Pi [peroxisome] + taurochenodeoxycholate [extracellular]
   Evidence: PMID 15297262, 17416343 Closed in the default model.

2661. Vesicular Transport, EC 3.1.1.13
   gamma-linolenate [lysosome] => gamma-linolenate [endoplasmic reticulum]
   Evidence: PMID 11023036, 12739169, 12856180, 12883891, 1554704, 18021224, 4553030, 793184, 8725559, 8781017 Closed in the default model.

2662. Vesicular Transport, EC 3.1.1.13
   oleate [lysosome] => oleate [endoplasmic reticulum]
   Evidence: PMID 11023036, 12739169, 12856180, 12883891, 1554704, 18021224, 4553030, 793184, 8725559, 8781017 Closed in the default model.

2663. Vesicular Transport, EC 3.1.1.13
   palmitolate [lysosome] => palmitolate [endoplasmic reticulum]
   Evidence: PMID 11023036, 12739169, 12856180, 12883891, 1554704, 18021224, 4553030, 793184, 8725559, 8781017 Closed in the default model.

2664. Vesicular Transport
   linolenate [lysosome] => linolenate [endoplasmic reticulum]
   Evidence: PMID 11023036, 12739169, 12856180, 12883891, 1554704, 18021224, 4553030, 793184, 8725559, 8781017 Closed in the default model.

2665. Vesicular Transport
   dihomo-gamma-linolenate [lysosome] => dihomo-gamma-linolenate [endoplasmic reticulum]
   Evidence: PMID 11023036, 12739169, 12856180, 12883891, 1554704, 18021224, 4553030, 793184, 8725559, 8781017

2666. Free Diffusion, EC 4.2.1.1
   formaldehyde [extracellular] <=> formaldehyde [cytosol]
   Evidence: PMID 10938543, 11493685, 12713833, 12747791, 14640555, 17259996, 17504134, 17826101, 7011879, 7672338

2667. MAR08532
   formaldehyde [cytosol] => formaldehyde [mitochondria] Closed in the default model.

2668. MAR03867
   formaldehyde [cytosol] => formaldehyde [peroxisome] Closed in the default model.

2669. MAR08531
   formaldehyde [cytosol] => formaldehyde [lysosome] Closed in the default model.

2670. Facilitated Diffusion, EC 4.2.1.1
   Pi [cytosol] => Pi [extracellular]
   Evidence: PMID 10938543, 11493685, 12713833, 12747791, 14640555, 17259996, 17504134, 17826101, 7011879, 7672338 Closed in the default model.

2671. Postulated Transport Reaction, EC 2.3.1.86
   palmitoleoyl-CoA [cytosol] <=> palmitoleoyl-CoA [mitochondria]

2672. Utilized Transport
   gamma-linolenoyl-CoA [cytosol] <=> gamma-linolenoyl-CoA [endoplasmic reticulum]
   Evidence: PMID 10049700, 10574970, 11389679, 11557028, 11564694, 12824232, 12930836, 14574404, 16288981, 911815

2673. Utilized Transport
   dihomo-gamma-linolenoyl-CoA [cytosol] => dihomo-gamma-linolenoyl-CoA [endoplasmic reticulum]
   Evidence: PMID 10049700, 10574970, 11389679, 11557028, 11564694, 12824232, 12930836, 14574404, 16288981, 911815 Closed in the default model.

2674. Phosphate Transport In/Out via Na+ Symporter
   1.5 Na+ [extracellular] + Pi [extracellular] <=> 1.5 Na+ [cytosol] + Pi [cytosol]
   Genes: SLC20A1 or SLC20A2
   Evidence: PMID 12759754

2675. Transport of Acetylcarnitine from Peroxisomes to Cytosol
   O-acetylcarnitine [peroxisome] <=> O-acetylcarnitine [cytosol]
   Genes: SLC25A20
   Evidence: PMID 11257506

2676. O-Acetylcarnintine Transport into Mitochondria via Diffusion, EC 3.1.3.2
   O-acetylcarnitine [cytosol] <=> O-acetylcarnitine [mitochondria]
   Genes: SLC25A20
   Evidence: PMID 14598172, 977593

2677. Transport of O-Acetylcarnitine
   Na+ [cytosol] + O-acetylcarnitine [cytosol] <=> Na+ [extracellular] + O-acetylcarnitine [extracellular]
   Genes: SLC22A5

2678. Transport of Acetyl Carnitine
   O-acetylcarnitine [extracellular] => O-acetylcarnitine [cytosol] Closed in the default model.

2679. Transport of Dimethylnonanoylcarnitine from Peroxisomes to Cytosol
   4,8-dimethylnonanoylcarnitine [peroxisome] <=> 4,8-dimethylnonanoylcarnitine [cytosol]
   Genes: SLC25A20

2680. Transport of Docosapentenoylcoa into Peroxisomes.
   (4Z,7Z,10Z,13Z,16Z)-docosapentaenoyl-CoA [cytosol] + ATP [cytosol] + H2O [cytosol] => (4Z,7Z,10Z,13Z,16Z)-docosapentaenoyl-CoA [peroxisome] + ADP [cytosol] + H+ [cytosol] + Pi [cytosol]
   Genes: ABCD1 and ABCD2
   Evidence: PMID 18854420

2681. Transport of 13-Docosenoylcoa into Peroxisomes
   ATP [cytosol] + H2O [cytosol] + 13-Docosenoyl Coenzyme A [cytosol] => ADP [cytosol] + H+ [cytosol] + Pi [cytosol] + 13-Docosenoyl Coenzyme A [peroxisome]
   Genes: ABCD1 and ABCD2
   Evidence: PMID 18854420

2682. Transport of Behenoylcoa into Peroxisomes
   ATP [cytosol] + docosanoyl-CoA [cytosol] + H2O [cytosol] => ADP [cytosol] + docosanoyl-CoA [peroxisome] + H+ [cytosol] + Pi [cytosol]
   Genes: ABCD1 and ABCD2
   Evidence: PMID 18854420

2683. Transport of Nervonylcoa into Peroxisomes
   (15Z)-tetracosenoyl-CoA [cytosol] + ATP [cytosol] + H2O [cytosol] => (15Z)-tetracosenoyl-CoA [peroxisome] + ADP [cytosol] + H+ [cytosol] + Pi [cytosol]
   Genes: ABCD1 and ABCD2
   Evidence: PMID 18854420

2684. Transport of Phytanoylcoa from Cytosol to Peroxisomes.
   ATP [cytosol] + H2O [cytosol] + phytanoyl-CoA [cytosol] => ADP [cytosol] + H+ [cytosol] + phytanoyl-CoA [peroxisome] + Pi [cytosol]
   Genes: ABCD3
   Evidence: PMID 11356164

2685. Transport of Stearidonylcoa into Peroxisomes.
   (6Z,9Z,12Z,15Z)-octadecatetraenoyl-CoA [cytosol] + ATP [cytosol] + H2O [cytosol] => ADP [cytosol] + H+ [cytosol] + Pi [cytosol] + (6Z,9Z,12Z,15Z)-octadecatetraenoyl-CoA [peroxisome]
   Genes: ABCD1

2686. Transport of Alanylalanine by the Apical Pept1 Amino Acid Transporters
   H+ [extracellular] + D-alanyl-D-alanine [extracellular] => H+ [cytosol] + D-alanyl-D-alanine [cytosol]
   Genes: SLC15A1
   Evidence: PMID 7858848, 14965252, 14977407, 10330047 Closed in the default model.

2687. Transport of L-Carnosine by the Apical Pept1 Amino Acid Transporters
   H+ [extracellular] + carnosine [extracellular] => carnosine [cytosol] + H+ [cytosol]
   Genes: SLC15A1
   Evidence: PMID 7858848, 14965252, 14977407, 10330047 Closed in the default model.

2688. Transport of Carnosine
   carnosine [extracellular] <=> carnosine [cytosol]

2689. Transport of Glycyl-Glycine by the Apical Pept1 Amino Acid Transporters
   Glycyl-Glycine [extracellular] => Glycyl-Glycine [cytosol]
   Genes: SLC15A1
   Evidence: PMID 7858848, 14965252, 14977407, 10330047 Closed in the default model.

2690. Hydrolysis of Glycylycine for Uptake
   H2O + Glycyl-Glycine => 2 glycine  (cytosol)
   Genes: CNDP2 or CNDP1
   Evidence: PMID 6993048, 4652039, 4919261, 20178671, 12473676 Closed in the default model.

2691. Transport of Glycylphenylalanine by the Apical Pept1 Amino Acid Transporters
   H+ [extracellular] + Glycyl-Phenylalanine [extracellular] => H+ [cytosol] + Glycyl-Phenylalanine [cytosol]
   Genes: SLC15A1
   Evidence: PMID 7858848, 14965252, 14977407, 10330047 Closed in the default model.

2692. Transport of Glycylsarcosine by the Apical Pept1 Amino Acid Transporters
   H+ [extracellular] + Glycylsarcosine [extracellular] => H+ [cytosol] + Glycylsarcosine [cytosol]
   Genes: SLC15A1
   Evidence: PMID 7858848, 14965252, 14977407, 10330047

2693. Transport of L-Histidine by Hpt3 Or Hpt4 Peptide Transporters
   H+ [lysosome] + histidine [lysosome] => H+ [cytosol] + histidine [cytosol]
   Genes: SLC15A3 or SLC15A4
   Evidence: PMID 16289537, 12905028, 17681807

2694. Transport of Leucylglycine by the Apical Pept1 Amino Acid Transporters
   H+ [extracellular] + Leucyl-Glycine [extracellular] => H+ [cytosol] + Leucyl-Glycine [cytosol]
   Genes: SLC15A1
   Evidence: PMID 7858848, 14965252, 14977407, 10330047 Closed in the default model.

2695. Hydrolysis of Leucylglycine
   H2O + Leucyl-Glycine => glycine + leucine  (cytosol) Closed in the default model.

2696. Efflux of Alpha-Tocopherol into the Lyphatics in Chylomicrons
   alpha-tocopherol [cytosol] + ATP [cytosol] + H2O [cytosol] => ADP [cytosol] + alpha-tocopherol [extracellular] + H+ [cytosol] + Pi [cytosol]
   Genes: ABCA1
   Evidence: PMID 15213020, 17320165 Closed in the default model.

2697. Transport of 3Aib_D into Mitochondria
   D-3-amino-isobutanoate [cytosol] <=> D-3-amino-isobutanoate [mitochondria]

2698. Diffusion of S-Adenosyl-L-Homocysteine
   SAH [mitochondria] <=> SAH [cytosol]
   Evidence: PMID 8283303

2699. Transport of Q10
   ubiquinone [extracellular] <=> ubiquinone [cytosol]

2700. Transport of dATP into Mitochondria
   dATP [cytosol] => dATP [mitochondria]
   Evidence: PMID 16816105, 17403938 Closed in the default model.

2701. Transport of dCTP into Mitochondria
   dCTP [cytosol] => dCTP [mitochondria]
   Evidence: PMID 16816105, 17403938 Closed in the default model.

2702. Transport of dGTP into Mitochondria
   dGTP [cytosol] => dGTP [mitochondria]
   Evidence: PMID 16816105, 17403938 Closed in the default model.

2703. Transport of Dihydroxyacetone Phosphate into Cytosol
   DHAP [mitochondria] => DHAP [cytosol]

2704. MAR04393
   DHAP [cytosol] => DHAP [peroxisome]
   Evidence: PMID 17045662 Closed in the default model.

2705. Transport of Dihydroxyacetone Phosphate
   DHAP [extracellular] <=> DHAP [cytosol]

2706. Transport of dTTP into Mitochondria
   dTTP [cytosol] => dTTP [mitochondria]
   Evidence: PMID 16816105, 17403938 Closed in the default model.

2707. Acid Phosphatase (FMN), Extracellular
   H2O + FMN => Pi + riboflavin  (extracellular)
   Genes: ACP1 or ALPI

2708. MAR06505
   riboflavin [cytosol] <=> riboflavin [extracellular]

2709. MAR08730
   ATP [cytosol] + H2O [cytosol] + riboflavin [extracellular] => ADP [cytosol] + H+ [cytosol] + Pi [cytosol] + riboflavin [cytosol]
   Genes: SLC52A3

2710. Secretion of Riboflavin
   ATP [cytosol] + H2O [cytosol] + riboflavin [cytosol] => ADP [cytosol] + H+ [cytosol] + Pi [cytosol] + riboflavin [extracellular]
   Genes: SLC52A1 or SLC52A2
   Evidence: PMID 21854757, 20463145

2711. K Transport
   H+ [cytosol] + K+ [extracellular] => H+ [extracellular] + K+ [cytosol] Closed in the default model.

2712. Transport of NAD into Mitochondria
   NAD+ [cytosol] => NAD+ [mitochondria] Closed in the default model.

2713. (R)-Pantetheine Amidohydrolase
   H2O + pantetheine => pantothenate + cysteamine  (extracellular) Closed in the default model.

2714. Cysteamine:Oxygen Oxidoreductase, Extracellular
   O2 + cysteamine => H+ + hypotaurine  (extracellular) Closed in the default model.

2715. MAR04721
   Na+ [extracellular] + pantothenate [extracellular] => Na+ [cytosol] + pantothenate [cytosol]
   Genes: SLC5A6
   Evidence: PMID 10334869, 12603856, 17024033, 9516450 Closed in the default model.

2716. Release of Pantothenate
   pantothenate [cytosol] => pantothenate [extracellular]
   Evidence: PMID 21749321 Closed in the default model.

2717. MAR08930
   ATP [cytosol] + H2O [cytosol] + 2 Na+ [extracellular] + pantothenate [extracellular] => ADP [cytosol] + H+ [cytosol] + 2 Na+ [cytosol] + pantothenate [cytosol] + Pi [cytosol]
   Genes: SLC5A6 Closed in the default model.

2718. Transport of (R)-Pantothenate
   pantothenate [extracellular] <=> pantothenate [cytosol]

2719. MAR09607
   2 Na+ [extracellular] + pantothenate [extracellular] => 2 Na+ [cytosol] + pantothenate [cytosol]
   Genes: SLC5A6 Closed in the default model.

2720. Pantothenate Sodium Symporter Ii
   ATP [cytosol] + H2O [cytosol] + Na+ [extracellular] + pantothenate [extracellular] => ADP [cytosol] + H+ [cytosol] + Na+ [cytosol] + pantothenate [cytosol] + Pi [cytosol]
   Genes: SLC5A6
   Evidence: PMID 10329687, 10334869, 12646417, 15561972, 9516450 Closed in the default model.

2721. Diphopshate Transporter, Mitochondrial
   PPi [cytosol] => PPi [mitochondria] Closed in the default model.

2722. Phosphopantetheine Adenylyltransferase, Extracellular
   ATP + H+ + phosphopantetheine => PPi + dephospho-CoA  (extracellular) Closed in the default model.

2723. Transport of Ubiquinol into Lymph
   ubiquinol [cytosol] <=> ubiquinol [extracellular]
   Evidence: PMID 17482886

2724. Secretion of Sulfocysteine into Extracellular Space
   S-Sulfo-L-Cysteine [cytosol] => S-Sulfo-L-Cysteine [extracellular]
   Evidence: PMID 2621485 Closed in the default model.

2725. Transport of Ubiquinol into Cytosol
   ubiquinol [mitochondria] => ubiquinol [cytosol] Closed in the default model.

2726. Transport of Ubiquinone into Mitochondria
   ubiquinone [cytosol] <=> ubiquinone [mitochondria]

2727. Transport of 3- (4-Hydroxyphenyl)Pyruvate
   4-hydroxyphenylpyruvate [extracellular] <=> 4-hydroxyphenylpyruvate [cytosol]

2728. MAR06781
   4-hydroxyphenylpyruvate [cytosol] + H+ [cytosol] => 4-hydroxyphenylpyruvate [mitochondria] + H+ [mitochondria] Closed in the default model.

2729. Transport of 3-Methyl-2-Oxobutanoate
   3-methyl-2-oxobutyrate [extracellular] <=> 3-methyl-2-oxobutyrate [cytosol]

2730. MAR03746
   3-methyl-2-oxobutyrate [cytosol] <=> 3-methyl-2-oxobutyrate [mitochondria]

2731. 3-Methyl-2-Oxobutanoate Mitochondrial Transport via Proton Symport
   3-methyl-2-oxobutyrate [cytosol] + H+ [cytosol] => 3-methyl-2-oxobutyrate [mitochondria] + H+ [mitochondria]
   Evidence: PMID 8428987 Closed in the default model.

2732. Transport of 3-Methyl-2-Oxopentanoate
   2-oxo-3-methylvalerate [extracellular] <=> 2-oxo-3-methylvalerate [cytosol]

2733. MAR08093
   2-oxo-3-methylvalerate [cytosol] + H+ [cytosol] => 2-oxo-3-methylvalerate [mitochondria] + H+ [mitochondria]

2734. Transport of 4-Methyl-2-Oxopentanoate
   4-methyl-2-oxopentanoate [extracellular] <=> 4-methyl-2-oxopentanoate [cytosol]

2735. MAR08099
   4-methyl-2-oxopentanoate [cytosol] + H+ [cytosol] => 4-methyl-2-oxopentanoate [mitochondria] + H+ [mitochondria]

2736. Transport of 5-S-Methyl-5-Thioadenosine
   5-methylthioadenosine [extracellular] => 5-methylthioadenosine [cytosol] Closed in the default model.

2737. Transport of 5-Oxoprolinate
   2 Na+ [extracellular] + 5-oxoproline [extracellular] <=> 5-oxoproline [cytosol] + 2 Na+ [cytosol]

2738. Transport of S-Adenosyl-L-Homocysteine
   SAH [extracellular] => SAH [cytosol] Closed in the default model.

2739. Transport of 5-Amino-1- (5-Phospho-D-Ribosyl)Imidazole-4-Carboxamide, EC 1.1.1.44
   AICAR [extracellular] => AICAR [cytosol] Closed in the default model.

2740. Transport of Anthranilate
   anthranilate [extracellular] <=> anthranilate [cytosol]

2741. Transport of N-Carbamoyl-L-Aspartate
   N-carbamoyl-L-aspartate [extracellular] => N-carbamoyl-L-aspartate [cytosol] Closed in the default model.

2742. Transport of Glyceraldehyde
   Na+ [extracellular] + glyceraldehyde [extracellular] <=> glyceraldehyde [cytosol] + Na+ [cytosol]

2743. Transport of L-Kynurenine
   kynurenine [extracellular] => kynurenine [cytosol]
   Genes: SLC43A1 or SLC43A2 Closed in the default model.

2744. Transport of 3-Ureidopropionate
   H+ [extracellular] + 3-ureidopropionate [extracellular] => 3-ureidopropionate [cytosol] + H+ [cytosol] Closed in the default model.

2745. Transport of 3-Ureidopropionate
   3-ureidopropionate [extracellular] => 3-ureidopropionate [cytosol] Closed in the default model.

2746. Transport of Kynurenic Acid
   4-hydroxy-2-quinolinecarboxylic acid [extracellular] => 4-hydroxy-2-quinolinecarboxylic acid [cytosol] Closed in the default model.

2747. Transport of 3-Hydroxyanthranilate
   3-hydroxyanthranilate [extracellular] <=> 3-hydroxyanthranilate [cytosol]

2748. Transport of 2-Phospho-D-Glycerate
   2-phospho-D-glycerate [extracellular] <=> 2-phospho-D-glycerate [cytosol]

2749. Transport of Choline Phosphate
   phosphocholine [extracellular] <=> phosphocholine [cytosol]

2750. MAR08244
   phosphocholine [cytosol] <=> phosphocholine [lysosome]

2751. MAR08243
   phosphocholine [cytosol] <=> phosphocholine [Golgi apparatus]

2752. Choline Phosphate Intracellular Transport
   phosphocholine [cytosol] <=> phosphocholine [nucleus]

2753. Transport of Cystine
   L-cystathionine [extracellular] <=> L-cystathionine [cytosol]

2754. Transport of dCMP
   dCMP [extracellular] <=> dCMP [cytosol]

2755. DCMPtm
   dCMP [mitochondria] <=> dCMP [cytosol]

2756. Transport of Dimethylglycine
   dimethylglycine [extracellular] <=> dimethylglycine [cytosol]

2757. MAR08438
   dimethylglycine [cytosol] => dimethylglycine [mitochondria] Closed in the default model.

2758. Transport of Fumarate
   fumarate [extracellular] <=> fumarate [cytosol]

2759. MAR03971
   fumarate [cytosol] + Pi [mitochondria] => fumarate [mitochondria] + Pi [cytosol]
   Genes: SLC25A10 Closed in the default model.

2760. MAR06521
   fumarate [cytosol] + thiosulfate [mitochondria] => fumarate [mitochondria] + thiosulfate [cytosol]
   Genes: SLC25A10 Closed in the default model.

2761. MAR08741
   fumarate [cytosol] + sulfite [mitochondria] => fumarate [mitochondria] + sulfite [cytosol]
   Genes: SLC25A10 Closed in the default model.

2762. MAR08742
   fumarate [cytosol] + sulfate [mitochondria] => fumarate [mitochondria] + sulfate [cytosol]
   Genes: SLC25A10 Closed in the default model.

2763. Transport of Glycerophosphocholine
   sn-glycerol-3-PC [extracellular] <=> sn-glycerol-3-PC [cytosol]

2764. Transport of D-Glucuronate
   glucuronate [extracellular] <=> glucuronate [cytosol]

2765. MAR08887
   glucuronate [cytosol] + H+ [cytosol] <=> glucuronate [lysosome] + H+ [lysosome]
   Genes: SLC17A5

2766. MAR08886
   glucuronate [cytosol] => glucuronate [endoplasmic reticulum] Closed in the default model.

2767. Transport of Xanthine
   xanthine [extracellular] <=> xanthine [cytosol]

2768. MAR04647
   xanthine [cytosol] => xanthine [peroxisome] Closed in the default model.

2769. Transport of XMP
   xanthosine-5-phosphate [extracellular] => xanthosine-5-phosphate [cytosol] Closed in the default model.

2770. Transport of Xanthosine
   xanthosine [extracellular] <=> xanthosine [cytosol]

2771. Transport of 3-Phospho-D-Glycerate
   3-phospho-D-glycerate [extracellular] <=> 3-phospho-D-glycerate [cytosol]

2772. MAR04367
   3-phospho-D-glycerate [cytosol] <=> 3-phospho-D-glycerate [mitochondria]
   Evidence: PMID 4358819

2773. Transport of UDP-Glucuronate
   UDP-glucuronate [extracellular] <=> UDP-glucuronate [cytosol]

2774. MAR07568, EC 2.4.1.212
   UDP-glucuronate [cytosol] + UDP-N-acetylglucosamine [cytosol] => 2 H+ [cytosol] + hyaluronan biosynthesis, precursor 1 [extracellular] + 2 UDP [cytosol]
   Genes: HAS3 or HAS1 or HAS2 Closed in the default model.

2775. MAR07569, EC 2.4.1.212
   hyaluronan biosynthesis, precursor 1 [extracellular] + UDP-glucuronate [cytosol] + UDP-N-acetylglucosamine [cytosol] => 2 H+ [cytosol] + hyaluronate [extracellular] + 2 UDP [cytosol]
   Genes: HAS3 or HAS1 or HAS2 Closed in the default model.

2776. MAR07570
   hyaluronate [extracellular] => hyaluronate [lysosome]

2777. MAR04123
   UDP-glucuronate [cytosol] => UDP-glucuronate [endoplasmic reticulum]
   Evidence: PMID 16611737, 18307097 Closed in the default model.

2778. Transport of IMP
   IMP [extracellular] <=> IMP [cytosol]

2779. Transport of Glycerophosphoric Acid
   sn-glycerol-3-phosphate [extracellular] <=> sn-glycerol-3-phosphate [cytosol]

2780. MAR06389
   Pi [mitochondria] + sn-glycerol-3-phosphate [cytosol] => Pi [cytosol] + sn-glycerol-3-phosphate [mitochondria]
   Genes: SLC37A1
   Evidence: PMID 12811562

2781. MAR08891
   sn-glycerol-3-phosphate [cytosol] => sn-glycerol-3-phosphate [mitochondria] Closed in the default model.

2782. MAR05414
   sn-glycerol-3-phosphate [cytosol] => sn-glycerol-3-phosphate [peroxisome]
   Evidence: PMID 17045662 Closed in the default model.

2783. Formation of Glycerol-3-Phosphate, EC 3.1.1.4
   Glycerol 2-Phosphate <=> sn-glycerol-3-phosphate  (cytosol)
   Evidence: PMID 182119, 3829393

2784. Transport of Nicotinate D-Ribonucleotide
   nicotinate ribonucleotide [extracellular] => nicotinate ribonucleotide [cytosol] Closed in the default model.

2785. MAR04275
   nicotinate ribonucleotide [cytosol] <=> nicotinate ribonucleotide [nucleus]

2786. Transport of Orotidylic Acid
   orotidine-5-phosphate [extracellular] => orotidine-5-phosphate [cytosol] Closed in the default model.

2787. Heme Transport by ABCg2
   ATP [cytosol] + H2O [cytosol] + heme [cytosol] => ADP [cytosol] + H+ [cytosol] + heme [extracellular] + Pi [cytosol]
   Genes: ABCG2 Closed in the default model.

2788. Transport of L-Arginosuccinic Acid
   argininosuccinate [cytosol] => argininosuccinate [extracellular]

2789. Transport of Azelaic Acid (C08261, Azelate), Extracellular
   azelaic acid [cytosol] <=> azelaic acid [extracellular]

2790. Secretion of 3-Methyl-Thio-Propionate, EC 3.1.1.3
   3-Methyl-Thio-Propionate [cytosol] => 3-Methyl-Thio-Propionate [extracellular]
   Evidence: PMID 3899101, 3085650, 1770796, 3689352 Closed in the default model.

2791. Transport of Phenyl Lactate, EC 3.1.1.4
   H+ [cytosol] + Phenyllactate [cytosol] => H+ [extracellular] + Phenyllactate [extracellular] Closed in the default model.

2792. Transport of 21-Hydroxypregnenolone, Active Transport, EC 3.1.1.4
   21-hydroxypregnenolone [cytosol] + ATP [cytosol] + H2O [cytosol] => ADP [cytosol] + H+ [cytosol] + Pi [cytosol] + 21-hydroxypregnenolone [extracellular] Closed in the default model.

2793. Transport of 21-Hydroxypregnenolone, Diffusion, EC 3.1.1.4
   21-hydroxypregnenolone [cytosol] => 21-hydroxypregnenolone [extracellular] Closed in the default model.

2794. Transport of 3- (4-Hydroxyphenyl)Lactate, EC 3.1.1.4
   4-hydroxyphenyllactate [cytosol] + H+ [cytosol] <=> H+ [extracellular] + 4-hydroxyphenyllactate [extracellular]

2795. Transport of 3- (3-Hydroxy-Phenyl)Propionate Hydroxy Derivative Glucuronide into Urine, EC 3.1.1.4
   3-(3-Hydroxy-Phenyl)Propionate Hydroxy Derivative Glucuronide [cytosol] <=> 3-(3-Hydroxy-Phenyl)Propionate Hydroxy Derivative Glucuronide [extracellular]
   Evidence: PMID 11375750

2796. Transpot of 3-Hydroxypropionate, EC 3.1.1.4
   hydracrylate [cytosol] <=> hydracrylate [extracellular]

2797. Transport of 3-Methoxytyramine, Diffusion, EC 3.1.1.4
   3-methoxytyramine [cytosol] <=> 3-methoxytyramine [extracellular]

2798. Transport of 3-Ureidoisobutyrate, Diffusion, EC 3.1.1.4
   3-ureidoisobutyrate [cytosol] => 3-ureidoisobutyrate [extracellular] Closed in the default model.

2799. Diffusion of 4-Acetamidobutanoate, EC 3.1.1.4
   4-acetamidobutanoate [extracellular] <=> 4-acetamidobutanoate [cytosol]

2800. Transport of 4- (Trimethylammonio)Butanoate, Sodium Symport, EC 3.1.1.4
   gamma-butyrobetaine [cytosol] + Na+ [cytosol] <=> Na+ [extracellular] + gamma-butyrobetaine [extracellular]

2801. Transport of 4- (Trimethylammonio)Butanoate, Proton Symport, EC 3.1.1.4
   gamma-butyrobetaine [cytosol] + H+ [cytosol] => H+ [extracellular] + gamma-butyrobetaine [extracellular] Closed in the default model.

2802. Transport of 5, 6-Dihydrouracil, Sodium Symport, EC 3.1.1.4
   5,6-Dihydrouracil [cytosol] + Na+ [cytosol] <=> Na+ [extracellular] + 5,6-Dihydrouracil [extracellular]

2803. Transport of 5, 6-Dihydrouracil, Diffusion, EC 3.1.1.4
   5,6-Dihydrouracil [cytosol] => 5,6-Dihydrouracil [extracellular] Closed in the default model.

2804. Transport of 5(S)-HPETE, Active Transport, EC 3.1.1.4
   5(S)-HPETE [cytosol] + ATP [cytosol] + H2O [cytosol] => ADP [cytosol] + H+ [cytosol] + Pi [cytosol] + 5(S)-HPETE [extracellular]
   Evidence: PMID 9831619, 5555776, 23104810 Closed in the default model.

2805. Transport of 5(S)-HPETE, Diffusion, EC 3.1.1.4
   5(S)-HPETE [cytosol] <=> 5(S)-HPETE [extracellular]

2806. D-Arabitol Transport via Diffusion, EC 3.1.1.4
   D-Arabitol [extracellular] => D-Arabitol [cytosol] Closed in the default model.

2807. D-Arabitol Transport in via Proton Symporter, EC 3.1.1.4
   H+ [extracellular] + D-Arabitol [extracellular] <=> H+ [cytosol] + D-Arabitol [cytosol]

2808. Transport of N-Acetyl-L-Glutamate, Diffusion, EC 3.1.1.4
   N-acetyl-L-glutamate [cytosol] => N-acetyl-L-glutamate [extracellular] Closed in the default model.

2809. Intra-Cellular Transport of Acetyl-Glycine, EC 3.1.1.4
   Acetyl-Glycine [mitochondria] <=> Acetyl-Glycine [cytosol]
   Evidence: PMID 24816252

2810. Extracellular Transport of Acetyl-Glycine, EC 3.1.1.4
   Acetyl-Glycine [cytosol] <=> Acetyl-Glycine [extracellular]
   Evidence: PMID 24816252

2811. Intracellular Transport of Acetyl-Lysine, EC 3.1.1.4
   Acetyl-L-Lysine [mitochondria] => Acetyl-L-Lysine [cytosol] Closed in the default model.

2812. Transport of Acetyl-Lysine, Extracellular, EC 3.1.1.4
   Acetyl-L-Lysine [cytosol] => Acetyl-L-Lysine [extracellular] Closed in the default model.

2813. Diffusion of N(2)-Acetyl-L-Ornithine, EC 3.1.1.4
   N-acetylornithine [cytosol] <=> N-acetylornithine [extracellular]

2814. Intra-Cellular Transport of Acetyl-Threonine, EC 3.1.1.4
   Acetyl-Threonine [mitochondria] => Acetyl-Threonine [cytosol]
   Evidence: PMID 24816252 Closed in the default model.

2815. Extracellular Transport of Acetyl-Threonine, EC 3.1.1.4
   Acetyl-Threonine [cytosol] => Acetyl-Threonine [extracellular]
   Evidence: PMID 24816252 Closed in the default model.

2816. Transport of Adipic Acid, Diffusion, EC 3.1.1.4
   Adipic Acid [cytosol] <=> Adipic Acid [extracellular]
   Evidence: PMID 20086080, 16829065, 19801636, 10446294

2817. Secretion of 2-Hydroxyadipic Acid, EC 3.1.1.4
   2-Hydroxyadipic Acid [cytosol] => 2-Hydroxyadipic Acid [extracellular] Closed in the default model.

2818. Transport of Allantoin, EC 3.1.1.4
   allantoin [cytosol] <=> allantoin [extracellular]

2819. Transport of S-Adenosyl-L-Methionine, Paracellular Transport, EC 3.1.1.4
   SAM [cytosol] <=> SAM [extracellular]
   Evidence: PMID 15901349

2820. Secretion of 19-Hydroxyandrost-4-Ene-3, 17-Dione, EC 3.1.2.2
   19-Hydroxyandrost-4-Ene-3,17-Dione [cytosol] <=> 19-Hydroxyandrost-4-Ene-3,17-Dione [extracellular]

2821. Transport of Biliverdin, EC 3.1.2.2
   biliverdin [cytosol] + Na+ [cytosol] => Na+ [extracellular] + biliverdin [extracellular] Closed in the default model.

2822. (S)-2-Aminobutanoate, EC 3.1.2.2
   (S)-2-aminobutanoate [cytosol] <=> (S)-2-aminobutanoate [extracellular]

2823. Transport of N-Acetylmethionine, Extracellular, EC 3.1.4.2
   Na+ [cytosol] + N-acetylmethionine [cytosol] => Na+ [extracellular] + N-acetylmethionine [extracellular]
   Genes: SLC13A3
   Evidence: PMID 15337171, 21554324 Closed in the default model.

2824. Transport of N-Acetylmethionine, Intracellular, EC 3.5.1.17
   N-acetylmethionine [cytosol] => N-acetylmethionine [mitochondria]
   Evidence: PMID 15337171, 21554324 Closed in the default model.

2825. Transport of Lithocholate, Intracellular
   lithocholate [endoplasmic reticulum] => lithocholate [cytosol] Closed in the default model.

2826. Transport of Lithocholate, Intracellular
   lithocholate [peroxisome] => lithocholate [cytosol] Closed in the default model.

2827. Transport of Deoxycholate
   3alpha,12alpha-dihydroxy-5beta-cholanate [cytosol] + ATP [cytosol] + H2O [cytosol] => ADP [cytosol] + H+ [cytosol] + Pi [cytosol] + 3alpha,12alpha-dihydroxy-5beta-cholanate [extracellular]
   Genes: ABCB11 or ABCC3 or ABCC11 Closed in the default model.

2828. Transport of 13(S)-HPODE, Active
   13(S)-HPODE [cytosol] + ATP [cytosol] + H2O [cytosol] => ADP [cytosol] + H+ [cytosol] + Pi [cytosol] + 13(S)-HPODE [extracellular]
   Evidence: PMID 9831619, 5555776, 23104810 Closed in the default model.

2829. Transport of 13(S)-HPODE, Diffusion
   13(S)-HPODE [cytosol] <=> 13(S)-HPODE [extracellular]

2830. Transport of 5(S)-HETE, Active Transport
   5(S)-HETE [cytosol] + ATP [cytosol] + H2O [cytosol] => ADP [cytosol] + H+ [cytosol] + Pi [cytosol] + 5(S)-HETE [extracellular]
   Evidence: PMID 9831619, 5555776, 23104810 Closed in the default model.

2831. Transport of 5(S)-HETE, Diffusion
   5(S)-HETE [cytosol] <=> 5(S)-HETE [extracellular]

2832. Transport of Taurodeoxycholate
   ATP [cytosol] + H2O [cytosol] + taurodeoxycholate [cytosol] => ADP [cytosol] + H+ [cytosol] + Pi [cytosol] + taurodeoxycholate [extracellular]
   Genes: ABCB11 or ABCC3 or ABCC11 Closed in the default model.

2833. Transport of Prostaglandin A2, Intracellular
   prostaglandin A2 [mitochondria] => prostaglandin A2 [cytosol] Closed in the default model.

2834. Transport of Prostaglandin J2, Diffusion
   prostaglandin J2 [cytosol] => prostaglandin J2 [extracellular] Closed in the default model.

2835. Transport of Lipoxin A4, Proton Symport
   H+ [cytosol] + lipoxin A4 [cytosol] <=> H+ [extracellular] + lipoxin A4 [extracellular]
   Evidence: PMID 7810593

2836. Transport of Lipoxin B4, Proton Symport
   H+ [cytosol] + lipoxin B4 [cytosol] => H+ [extracellular] + lipoxin B4 [extracellular]
   Evidence: PMID 7810593 Closed in the default model.

2837. Transport of Prostaglandin E3, Intracellular
   prostaglandin E3 [nucleus] => prostaglandin E3 [cytosol] Closed in the default model.

2838. Transport of Anandamide, Diffusion
   anandamide [cytosol] <=> anandamide [extracellular]
   Evidence: PMID 15979096, 15930521

2839. Transport of 5, 6-EET, Active Transport
   5,6-EET [cytosol] + ATP [cytosol] + H2O [cytosol] => ADP [cytosol] + H+ [cytosol] + Pi [cytosol] + 5,6-EET [extracellular]
   Evidence: PMID 9831619, 5555776, 23104810 Closed in the default model.

2840. Transport of 5, 6-EET, Diffusion
   5,6-EET [cytosol] <=> 5,6-EET [extracellular]

2841. Transport of 8, 9-EET, Diffusion
   8,9-EET [cytosol] <=> 8,9-EET [extracellular]

2842. Transport of 8, 9-EET, Active Transport
   8,9-EET [cytosol] + ATP [cytosol] + H2O [cytosol] => ADP [cytosol] + H+ [cytosol] + Pi [cytosol] + 8,9-EET [extracellular]
   Evidence: PMID 9831619, 5555776, 23104810 Closed in the default model.

2843. Transport of 9 (10)-Epome, Active Transport
   9(10)-EpOME [cytosol] + ATP [cytosol] + H2O [cytosol] => ADP [cytosol] + H+ [cytosol] + Pi [cytosol] + 9(10)-EpOME [extracellular]
   Evidence: PMID 9831619, 5555776, 23104810 Closed in the default model.

2844. Transport of 9 (10)-Epome, Diffusion
   9(10)-EpOME [cytosol] <=> 9(10)-EpOME [extracellular]

2845. Transport of 12 (13)-Epome, FATP
   12(13)-EpOME [cytosol] + ATP [cytosol] + H2O [cytosol] => ADP [cytosol] + H+ [cytosol] + Pi [cytosol] + 12(13)-EpOME [extracellular]
   Evidence: PMID 9831619, 5555776, 23104810 Closed in the default model.

2846. Transport of 12 (13)-Epome, Diffusion
   12(13)-EpOME [cytosol] <=> 12(13)-EpOME [extracellular]

2847. Transport of 6-Oxo-Prostaglandin F1Alpha, Intracellular
   6-oxo-prostaglandin F1alpha [endoplasmic reticulum] <=> 6-oxo-prostaglandin F1alpha [cytosol]

2848. Transport of 5Beta-Cholestane-3Alpha, 7Alpha, 12Alpha, 24S, 25-Pentol, Active Transport
   ATP [cytosol] + H2O [cytosol] + 5beta-cholestane-3alpha,7alpha,12alpha,24s,25-pentol [cytosol] => ADP [cytosol] + H+ [cytosol] + Pi [cytosol] + 5beta-cholestane-3alpha,7alpha,12alpha,24s,25-pentol [extracellular]
   Genes: ABCB11 or ABCC3 or ABCC11 Closed in the default model.

2849. Active Transport of 8-Dehydrocholesterol
   ATP [cytosol] + H2O [cytosol] + 8-Dehydrocholesterol [cytosol] => ADP [cytosol] + H+ [cytosol] + Pi [cytosol] + 8-Dehydrocholesterol [extracellular] Closed in the default model.

2850. Transport of 8-Dehydrocholesterol, Diffusion
   8-Dehydrocholesterol [cytosol] => 8-Dehydrocholesterol [extracellular] Closed in the default model.

2851. Transport of Acetyl-Alanine
   N-acetyl-L-alanine [cytosol] => N-acetyl-L-alanine [extracellular] Closed in the default model.

2852. Transport of N-Acetyl-L-Asparagine
   N-acetyl-L-asparagine [cytosol] => N-acetyl-L-asparagine [extracellular] Closed in the default model.

2853. Transport for Beta-Hydroxy-Beta-Methylbutyrate
   beta-hydroxy-beta-methylbutyrate [cytosol] <=> beta-hydroxy-beta-methylbutyrate [extracellular]

2854. Transport of 6-Trans-Leukotriene B4, Active Transport
   6-trans-LTB4 [cytosol] + ATP [cytosol] + H2O [cytosol] => ADP [cytosol] + H+ [cytosol] + Pi [cytosol] + 6-trans-LTB4 [extracellular]
   Evidence: PMID 7966417

2855. Transport of Cis, Cis-11, 14-Eicosadienoyl Coenzyme A, Active Transport
   ATP [cytosol] + H2O [cytosol] + Cis,Cis-11,14-Eicosadienoic Acid [cytosol] => ADP [cytosol] + H+ [cytosol] + Pi [cytosol] + Cis,Cis-11,14-Eicosadienoic Acid [extracellular]
   Evidence: PMID 24653705, 9831619, 5555776, 23104810 Closed in the default model.